Alanine, aspartate and glutamate metabolism in Bacteroidales bacterium H8
Subsystem of 1807756.0 (lanl/friendlyNets), a genome-scale metabolic model of Bacteroidales bacterium H8. It holds 15 reactions and 34 genes.
The model file names no subsystems; reactions are grouped by the subsystem or pathway that their identifiers have in BiGG, VMH, KEGG or MetaCyc, so a group may be only a fragment of its pathway.

1. Carbon-dioxide:ammonia ligase (ADP-forming,carbamate-phosphorylating), EC 6.3.4.16, 6.3.4.16-
   H2O + 2 ATP + CO2 + NH3 → Carbamoylphosphate + 2 ADP + Phosphate + 3 H+  (cytosol)
   Genes: MDA3824074.1

2. L-Aspartic acid:oxygen oxidoreductase (deaminating), EC 1.4.3.16, 1.4.3.2
   O2 + H2O + L-Aspartate → NH3 + H2O2 + Oxaloacetate  (cytosol)
   Genes: MDA3821630.1

3. L-Aspartate:2-oxoglutarate aminotransferase, EC 2.6.1.1
   2-Oxoglutarate + L-Aspartate ⇌ L-Glutamate + Oxaloacetate  (cytosol)
   Genes: MDA3823045.1 or MDA3822696.1

4. L-Alanine:2-oxoglutarate aminotransferase, EC 2.6.1.2
   2-Oxoglutarate + L-Alanine ⇌ Pyruvate + L-Glutamate  (cytosol)
   Genes: MDA3823383.1 or MDA3823790.1

5. L-glutamine:D-fructose-6-phosphate isomerase (deaminating), EC 2.6.1.16
   L-Glutamine + D-fructose-6-phosphate ⇌ L-Glutamate + D-Glucosamine phosphate  (cytosol)
   Genes: MDA3821083.1

6. L-Glutamate:ammonia ligase (ADP-forming), EC 6.3.1.2
   ATP + NH3 + L-Glutamate → ADP + Phosphate + L-Glutamine + H+  (cytosol)
   Genes: MDA3821444.1 or MDA3823960.1 or MDA3823740.1

7. L-aspartate:L-glutamine amido-ligase (AMP-forming), EC 6.3.5.4
   L-Glutamine + H2O + ATP + L-Aspartate → L-Asparagine + PPi + AMP + L-Glutamate + 2 H+  (cytosol)
   Genes: MDA3824170.1 or MDA3823142.1

8. L-Glutamate:NADP+ oxidoreductase (deaminating), EC 1.4.1.3, 1.4.1.4
   H2O + NADP + L-Glutamate ⇌ NADPH + NH3 + 2-Oxoglutarate + H+  (cytosol)
   Genes: MDA3822996.1 or MDA3824168.1 or MDA3821030.1 or MDA3823411.1 or MDA3822205.1 or MDA3822997.1 or MDA3824169.1 or MDA3823919.1 or MDA3821097.1

9. L-Glutamate:NADP+ oxidoreductase (transaminating), EC 1.4.1.13
   NADP + 2 L-Glutamate ⇌ NADPH + 2-Oxoglutarate + L-Glutamine + H+  (cytosol)
   Genes: (MDA3822996.1 or MDA3824168.1) and (MDA3821030.1 or MDA3823411.1 or MDA3822205.1 or MDA3822997.1 or MDA3824169.1)

10. L-Glutamine amidohydrolase, EC 3.5.1.2, 3.5.1.38, 6.3.5.4
   H2O + L-Glutamine → NH3 + L-Glutamate  (cytosol)
   Genes: MDA3821499.1 or MDA3823708.1 or MDA3824177.1 or MDA3822547.1 or MDA3822025.1 or MDA3821817.1

11. L-Asparagine amidohydrolase, EC 3.5.1.1, 3.5.1.38
   H2O + L-Asparagine → NH3 + L-Aspartate  (cytosol)
   Genes: MDA3821099.1

12. L-Aspartate:ammonia ligase (AMP-forming), EC 6.3.1.1, 6.3.5.4
   ATP + NH3 + L-Aspartate → PPi + AMP + 2 H+ + L-Asparagine  (cytosol)
   Genes: MDA3823131.1 or MDA3824229.1 or MDA3822341.1

13. aspartate racemase, EC 5.1.1.13
   L-Aspartate ⇌ D-Aspartate  (cytosol)
   Genes: MDA3821612.1

14. L-Citrulline:L-aspartate ligase (AMP-forming), EC 6.3.4.5
   ATP + L-Aspartate + Citrulline → PPi + AMP + 2 H+ + L-Argininosuccinate  (cytosol)
   Genes: MDA3822489.1

15. 2-(Nomega-L-arginino)succinate arginine-lyase (fumarate-forming), EC 4.3.2.1
   L-Argininosuccinate ⇌ L-Arginine + Fumarate  (cytosol)
   Genes: MDA3822492.1

Genes: MDA3821630.1, MDA3824170.1, MDA3823142.1, MDA3823383.1, MDA3823790.1, MDA3822492.1, MDA3823131.1, MDA3824229.1, MDA3822341.1, MDA3821083.1, MDA3821612.1, MDA3821444.1, MDA3823960.1, MDA3823740.1, MDA3824074.1, MDA3821499.1, MDA3823708.1, MDA3824177.1, MDA3822547.1, MDA3822025.1, MDA3821817.1, MDA3822996.1, MDA3824168.1, MDA3821030.1, MDA3823411.1, MDA3822205.1, MDA3822997.1, MDA3824169.1, MDA3823919.1, MDA3821097.1, MDA3823045.1, MDA3822696.1, MDA3822489.1, MDA3821099.1